One subsystem of Nocardioides sp. T5 (Dengtongchu/Genome-metabolic-model), a genome-scale metabolic model of Nocardioides sp. T5: 3 reactions and 2 genes.
The model file names no subsystems; reactions are grouped by the subsystem or pathway that their identifiers have in BiGG, VMH, KEGG or MetaCyc, so a group may be only a fragment of its pathway.

reaction | equation | compartment | EC | gene rule | PMID
Geranylgeranyltranstransferase | Geranylgeranyl diphosphate + Isopentenyl diphosphate => All trans Pentaprenyl diphosphate + Diphosphate | cytosol | 2.5.1.81 | XPB92831_1 | -
Trans pentaprenyltranstransferase | Isopentenyl diphosphate + All trans Pentaprenyl diphosphate => All trans Hexaprenyl diphosphate + Diphosphate | cytosol | 2.5.1.- | - | -
Hydroxymethylglutaryl-CoA lyase | Hydroxymethylglutaryl CoA => Acetoacetate + Acetyl-CoA | cytosol | 4.1.3.4 | XPB94609_1 | -

Subsystem: Terpenoid backbone biosynthesis